muropeptide degradation in an organism or community that the file does not name
Subsystem of SRR22360824_bin.10 (ParkinsonLab/Chicken_microbiome), a genome-scale metabolic model of an organism or community that the file does not name. It holds 12 reactions and 1 gene.

- H2O + Cys-Gly => Glycine + L-Cysteine in the cytosol. L-cysteinylglycine dipeptidase (EC 3.4.13.18), encoded by k141_216028_221_1576.
- H2O + Carnosine <=> beta-Alanine + L-Histidine in the cytosol. Nalpha-(beta-alanyl)-L-histidine hydrolase (EC 3.4.13.18), encoded by k141_216028_221_1576.
- H2O + Homocarnosine <=> L-Histidine + GABA in the cytosol. alpha-Aminobutyryl histidine hydrolase (EC 3.4.13.18), encoded by k141_216028_221_1576.
- H2O + L-alanine-L-glutamate <=> L-Glutamate + L-Alanine in the cytosol. L-alanyl-gamma-L-glutamate peptidase (EC 3.4.13.18), encoded by k141_216028_221_1576.
- H2O + ala-L-asp-L => L-Aspartate + L-Alanine in the cytosol. aminopeptidase (EC 3.4.13.18), encoded by k141_216028_221_1576.
- H2O + Gly-Met => L-Methionine + Glycine in the cytosol. aminopeptidase (EC 3.4.13.18), encoded by k141_216028_221_1576.
- H2O + gly-asp-L => L-Aspartate + Glycine in the cytosol. aminopeptidase (EC 3.4.13.18), encoded by k141_216028_221_1576.
- H2O + Ala-Gln => L-Alanine + L-Glutamine in the cytosol. aminopeptidase (EC 3.4.13.18), encoded by k141_216028_221_1576.
- H2O + L-alanylglycine => L-Alanine + Glycine in the cytosol. aminopeptidase (EC 3.4.13.18), encoded by k141_216028_221_1576.
- H2O + Ala-His => L-Alanine + L-Histidine in the cytosol. aminopeptidase (EC 3.4.13.18), encoded by k141_216028_221_1576.
- H2O + Ala-Leu => L-Alanine + L-Leucine in the cytosol. aminopeptidase (EC 3.4.13.18), encoded by k141_216028_221_1576.
- H2O + Gly-Gln => Glycine + L-Glutamine in the cytosol. aminopeptidase (EC 3.4.13.18), encoded by k141_216028_221_1576.